A KEGG organism pathway
Organism: Paenibacillus polymyxa SC2 (Prokaryotes > Bacteria > Bacilli > Paenibacillus)
The steps and any description are KEGG's general ones. This genome's genes are matched to them by orthology.

Reactions
* Digalactosylceramide => Galactosylceramide. Digalactosylceramide + H2O <=> Galactosylceramide + D-Galactose (R04019, EC 3.2.1.22). Catalysed by alpha-galactosidase: melA5 (PPSC2_05095); alpha-galactosidase: melA1 (PPSC2_03045), melA3 (PPSC2_03910), melA9 (PPSC2_12010), rafA (PPSC2_12910).
* Glucosylceramide => N-Acylsphingosine. Glucosylceramide + H2O <=> D-Glucose + N-Acylsphingosine (R01498, EC 3.2.1.45). Catalysed by glucosylceramidase: srfJ1 (PPSC2_03510), srfJ3 (PPSC2_04785).
* Lactosylceramide => Glucosylceramide. Lactosylceramide + H2O <=> Glucosylceramide + D-Galactose (R03355, EC 3.2.1.23). Catalysed by beta-galactosidase: lacZ1 (PPSC2_01420), M1-797 (PPSC2_03360).
* alpha-D-Galactosyl-(1->4)-beta-D-galactosyl-(1->4)-beta-D-glucosyl-(1<->1)-ceramide => Lactosylceramide. alpha-D-Galactosyl-(1->4)-beta-D-galactosyl-(1->4)-beta-D-glucosyl-(1<->1)-ceramide + H2O <=> D-Galactose + Lactosylceramide (R03618, EC 3.2.1.22). Catalysed by alpha-galactosidase: melA5; alpha-galactosidase: melA1, melA3, melA9, rafA.
* D-Glucosylsphingosine => Sphingosine. D-Glucosylsphingosine + H2O <=> D-Glucose + Sphingosine (R13178, EC 3.2.1.45). Catalysed by glucosylceramidase: srfJ1, srfJ3.

Other genes on the map
* PPSC2_11525: alpha-galactosidase

This pathway is Sphingolipid metabolism - Paenibacillus polymyxa SC2.
KEGG pathway ppm00600
Class: Metabolism > Lipid metabolism
